AGORA2 Bacillus subtilis subsp spizizenii str W23: Transport, extracellular (part 2 of 2)
Organism: Bacillus subtilis subsp spizizenii str W23
218 reactions and 211 genes.

101. Glycyl-L-tyrosine transport via ABC system (GLYTYRabc)
   ATP [cytosol] + Glycyl-L-tyrosine [extracellular space] + H2O [cytosol] => ADP [cytosol] + Glycyl-L-tyrosine [cytosol] + H+ [cytosol] + phosphate [cytosol]
   Genes: (BSUW23_RS06085 or BSUW23_RS06035 or BSUW23_RS06930) or (BSUW23_RS06075 or BSUW23_RS06050) or (BSUW23_RS06080 or BSUW23_RS06030) or BSUW23_RS06910 or (BSUW23_RS06065 or BSUW23_RS06040 or BSUW23_RS05660)

102. Glycine Reversible Transport via Proton Symport (GLYt2r)
   Glycine [extracellular space] + H+ [extracellular space] <=> Glycine [cytosol] + H+ [cytosol]
   Genes: 655816.3.2665_7.peg or 655816.3.3407_7.peg or 655816.3.580_7.peg

103. glycine reversible transport via sodium symport (GLYt4r)
   Glycine [extracellular space] + Sodium [extracellular space] <=> Glycine [cytosol] + Sodium [cytosol]
   Genes: BSUW23_RS04125

104. H2O Transport via Diffusion (H2Ot)
   H2O [extracellular space] <=> H2O [cytosol]

105. Heme transport via ABC system (HEMEti), EC 3.6.3.41
   ATP [cytosol] + H2O [cytosol] + Protoheme [extracellular space] => ADP [cytosol] + H+ [cytosol] + Protoheme [cytosol] + phosphate [cytosol]
   Genes: (BSUW23_RS04025 or BSUW23_RS05525) and BSUW23_RS04020 and BSUW23_RS04015

106. hexanesulfonate transport via ABC system (HEXSabc)
   ATP [cytosol] + H2O [cytosol] + hexanesulfonate [extracellular space] => ADP [cytosol] + H+ [cytosol] + hexanesulfonate [cytosol] + phosphate [cytosol]
   Genes: BSUW23_RS04765 and BSUW23_RS04755 and BSUW23_RS04760

107. Mercury (Hg+2) ABC transporter (HG2abc)
   ATP [cytosol] + H2O [cytosol] + Hg2+ [cytosol] => ADP [cytosol] + H+ [cytosol] + Hg2+ [extracellular space] + phosphate [cytosol]
   Genes: BSUW23_RS16700 or BSUW23_RS07375 or BSUW23_RS16705

108. Transport of L-Histidine by Y+ Transporter (HISCAT1)
   L-histidine [cytosol] <=> L-histidine [extracellular space]
   Genes: 655816.3.4011_16.peg

109. Hydroxymethylpyrimidine transport via ABC (HMPyrABC)
   4-Amino-5-hydroxymethyl-2-methylpyrimidine [extracellular space] + ATP [cytosol] + H2O [cytosol] => 4-Amino-5-hydroxymethyl-2-methylpyrimidine [cytosol] + ADP [cytosol] + H+ [cytosol] + phosphate [cytosol]
   Genes: 655816.3.1379_28.peg or 655816.3.1380_29.peg or 655816.3.1381_26.peg

110. Hypoxanthine Transport (HYXNt)
   Hypoxanthine [extracellular space] <=> Hypoxanthine [cytosol]
   Genes: BSUW23_RS14705

111. L-isoleucine reversible transport via proton symport (ILEt2r)
   H+ [extracellular space] + L-isoleucine [extracellular space] <=> H+ [cytosol] + L-isoleucine [cytosol]
   Genes: BSUW23_RS02895 or BSUW23_RS14510

112. Transport of L-Isoleucine  via Sodium Symport (ILEt4)
   L-isoleucine [extracellular space] + Sodium [extracellular space] => L-isoleucine [cytosol] + Sodium [cytosol]
   Genes: 655816.3.2923_27.peg or 655816.3.550_27.peg

113. Transport of Inositol via Proton Symport (INSTt2r), EC 2.6.1.42
   H+ [extracellular space] + myo-inositol [extracellular space] <=> H+ [cytosol] + myo-inositol [cytosol]
   Genes: (BSUW23_RS03355 or BSUW23_RS20120) or BSUW23_RS20070

114. isethionate transport via ABC system (ISETACabc)
   ATP [cytosol] + H2O [cytosol] + Isethionic acid [extracellular space] => ADP [cytosol] + H+ [cytosol] + Isethionic acid [cytosol] + phosphate [cytosol]
   Genes: BSUW23_RS04765 and BSUW23_RS04755 and BSUW23_RS04760

115. Isoniazid permease (ISNZDp)
   Isoniazid [extracellular space] <=> Isoniazid [cytosol]

116. Lactulose transport via proton symport (LACTLt)
   H+ [extracellular space] + Lactulose [extracellular space] <=> H+ [cytosol] + Lactulose [cytosol]

117. lactose transport via ABC system (import) (LCTSabc)
   ATP [cytosol] + H2O [cytosol] + Lactose [extracellular space] => ADP [cytosol] + H+ [cytosol] + Lactose [cytosol] + phosphate [cytosol]
   Genes: BSUW23_RS03770 and BSUW23_RS03775 and BSUW23_RS03765

118. L-cysteate transport via ABC system (LCYSTabc)
   L-cysteate(1-) [extracellular space] + ATP [cytosol] + H2O [cytosol] => L-cysteate(1-) [cytosol] + ADP [cytosol] + H+ [cytosol] + phosphate [cytosol]
   Genes: BSUW23_RS04760 and BSUW23_RS04765 and BSUW23_RS04755

119. L-leucine reversible transport via proton symport (LEUt2r)
   H+ [extracellular space] + L-leucine [extracellular space] <=> H+ [cytosol] + L-leucine [cytosol]
   Genes: BSUW23_RS02895 or BSUW23_RS14510

120. Transport of L-Leucine via Sodium Symport (LEUt4)
   L-leucine [extracellular space] + Sodium [extracellular space] => L-leucine [cytosol] + Sodium [cytosol]
   Genes: 655816.3.2923_27.peg or 655816.3.550_27.peg

121. L-lysine transport out via proton antiport reversible (LYSt3r)
   H+ [extracellular space] + L-lysine [cytosol] <=> H+ [cytosol] + L-lysine [extracellular space]
   Genes: BSUW23_RS01745 or BSUW23_RS05800

122. L-Lactate Reversible Transport via Proton Symport (L_LACt2r)
   H+ [extracellular space] + L-lactate [extracellular space] <=> H+ [cytosol] + L-lactate [cytosol]
   Genes: BSUW23_RS17100 or BSUW23_RS01730

123. na1[c]/malate symporter (MALNAt)
   L-malate [extracellular space] + Sodium [extracellular space] <=> L-malate [cytosol] + Sodium [cytosol]
   Genes: BSUW23_RS04045

124. L-malate reversible transport via proton symport (MALt2r)
   H+ [extracellular space] + L-malate [extracellular space] <=> H+ [cytosol] + L-malate [cytosol]
   Genes: BSUW23_RS04045

125. maltohexaose transport via ABC system (MALTHXabc)
   ATP [cytosol] + H2O [cytosol] + Maltohexaose [extracellular space] => ADP [cytosol] + H+ [cytosol] + Maltohexaose [cytosol] + phosphate [cytosol]
   Genes: BSUW23_RS17080 or BSUW23_RS17075 or BSUW23_RS01630 or BSUW23_RS17085

126. Maltotriose transport via ABC system (MALTTRabc), EC 3.6.3
   ATP [cytosol] + H2O [cytosol] + maltotriose [extracellular space] => ADP [cytosol] + H+ [cytosol] + maltotriose [cytosol] + phosphate [cytosol]
   Genes: BSUW23_RS17085 and BSUW23_RS17075 and BSUW23_RS01630 and BSUW23_RS17080

127. maltose transport via ABC system (MALTabc), EC 3.6.3.19
   ATP [cytosol] + H2O [cytosol] + Maltose [extracellular space] => ADP [cytosol] + H+ [cytosol] + Maltose [cytosol] + phosphate [cytosol]
   Genes: BSUW23_RS01630 or (BSUW23_RS14840 and BSUW23_RS14850 and BSUW23_RS14845) or (BSUW23_RS16185 or BSUW23_RS19530) or (BSUW23_RS03775 and BSUW23_RS03770 and BSUW23_RS03765) or (BSUW23_RS17085 and BSUW23_RS17080 and BSUW23_RS17075)

128. maltose transport via PEP:Pyr PTS (MALTpts)
   Maltose [extracellular space] + Phosphoenolpyruvate [cytosol] => Maltose 6-phosphate [cytosol] + Pyruvate [cytosol]
   Genes: BSUW23_RS04360 and BSUW23_RS07415 and BSUW23_RS13170 and BSUW23_RS04360

129. Malate transport via proton symport (2 H) (MALt2_2)
   2 H+ [extracellular space] + L-malate [extracellular space] => 2 H+ [cytosol] + L-malate [cytosol]
   Genes: BSUW23_RS02480

130. mannotriose transport via ABC transporter (MANTRabc)
   ATP [cytosol] + H2O [cytosol] + mannotriose (beta-1,4) [extracellular space] => ADP [cytosol] + H+ [cytosol] + mannotriose (beta-1,4) [cytosol] + phosphate [cytosol]

131. Melibiose transport in via symport, reversible (MELIBt2r)
   H+ [extracellular space] + Melibiose [extracellular space] <=> H+ [cytosol] + Melibiose [cytosol]
   Genes: BSUW23_RS06545

132. Methanol Diffusion (MEOHt2)
   methanol [extracellular space] <=> methanol [cytosol]

133. L-methionyl-L-alanine transport via ABC system (METALAabc)
   ATP [cytosol] + H2O [cytosol] + L-methionyl-L-alanine [extracellular space] => ADP [cytosol] + H+ [cytosol] + L-methionyl-L-alanine [cytosol] + phosphate [cytosol]
   Genes: (BSUW23_RS06930 or BSUW23_RS06085 or BSUW23_RS06035) or (BSUW23_RS06075 or BSUW23_RS06050) or (BSUW23_RS06080 or BSUW23_RS06030) or BSUW23_RS06910 or (BSUW23_RS06065 or BSUW23_RS06040 or BSUW23_RS05660)

134. D-methionine transport via ABC system (METDabc)
   ATP [cytosol] + H2O [cytosol] + D-Methionine [extracellular space] => ADP [cytosol] + H+ [cytosol] + D-Methionine [cytosol] + phosphate [cytosol]
   Genes: unknown gene and (BSUW23_RS04900 or BSUW23_RS16285) and BSUW23_RS16290

135. L-methionine S-oxide transport via ABC system (METSOX1abc)
   ATP [cytosol] + H2O [cytosol] + L-Methionine Sulfoxide [extracellular space] => ADP [cytosol] + H+ [cytosol] + L-Methionine Sulfoxide [cytosol] + phosphate [cytosol]
   Genes: unknown gene and (BSUW23_RS16285 or BSUW23_RS04900) and BSUW23_RS16290

136. L-methionine R-oxide transport via ABC system (METSOX2abc)
   ATP [cytosol] + H2O [cytosol] + L-methionine-R-sulfoxide [extracellular space] => ADP [cytosol] + H+ [cytosol] + L-methionine-R-sulfoxide [cytosol] + phosphate [cytosol]
   Genes: (BSUW23_RS04900 or BSUW23_RS16285) and BSUW23_RS16290 and unknown gene

137. L-methionine transport via ABC system (METabc)
   ATP [cytosol] + H2O [cytosol] + L-methionine [extracellular space] => ADP [cytosol] + H+ [cytosol] + L-methionine [cytosol] + phosphate [cytosol]
   Genes: 655816.3.3007_23.peg or 655816.3.3261_25.peg or 655816.3.3262_24.peg or 655816.3.3263_23.peg or 655816.3.935_25.peg

138. Menaquinone Secretion/ Uptake (Menaquinone 8) (MK8t)
   Menaquinone 8 [cytosol] <=> Menaquinone 8 [extracellular space]

139. mannitol transport via PEP:Pyr PTS (MNLpts)
   D-Mannitol [extracellular space] + Phosphoenolpyruvate [cytosol] => D-Mannitol 1-phosphate [cytosol] + Pyruvate [cytosol]
   Genes: (BSUW23_RS02230 or BSUW23_RS02225) and (BSUW23_RS02230 or BSUW23_RS02225) and BSUW23_RS07415 and (BSUW23_RS02225 or BSUW23_RS02230) and BSUW23_RS13170

140. manganese transport via ABC system (MNabc), EC 3.6.3.35
   ATP [cytosol] + H2O [cytosol] + Mn2+ [extracellular space] => ADP [cytosol] + H+ [cytosol] + Mn2+ [cytosol] + phosphate [cytosol]
   Genes: BSUW23_RS15100 and BSUW23_RS15095 and BSUW23_RS15090 and BSUW23_RS15105

141. manganese transport in via proton symport (MNt2)
   H+ [extracellular space] + Mn2+ [extracellular space] => H+ [cytosol] + Mn2+ [cytosol]
   Genes: BSUW23_RS02425

142. molybdate transport via ABC system (MOBDabc), EC 3.6.3.29
   ATP [cytosol] + H2O [cytosol] + Molybdate [extracellular space] => ADP [cytosol] + H+ [cytosol] + Molybdate [cytosol] + phosphate [cytosol]
   Genes: BSUW23_RS16640

143. MOPS transport via ABC system (MOPSabc)
   ATP [cytosol] + H2O [cytosol] + 3-(n-Morpholino)Propanesulfonic Acid [extracellular space] => ADP [cytosol] + H+ [cytosol] + 3-(n-Morpholino)Propanesulfonic Acid [cytosol] + phosphate [cytosol]
   Genes: BSUW23_RS04760 and BSUW23_RS04765 and BSUW23_RS04755

144. Menaquinone 7 secretion (MQN7te)
   Menaquinone 7 [cytosol] => Menaquinone 7 [extracellular space]

145. methanesulfonate transport via ABC system (periplasm) (MSO3abc)
   ATP [cytosol] + H2O [cytosol] + methanesulfonate [extracellular space] => ADP [cytosol] + H+ [cytosol] + methanesulfonate [cytosol] + phosphate [cytosol]
   Genes: BSUW23_RS04760 and BSUW23_RS04755 and BSUW23_RS04765

146. Uptake of Nicotinic Acid (NACUP)
   Nicotinate [extracellular space] => Nicotinate [cytosol]
   Genes: 655816.3.305.peg or 655816.3.4145.peg

147. sodium transport out via proton antiport (NAt3)
   H+ [extracellular space] + Sodium [cytosol] => H+ [cytosol] + Sodium [extracellular space]
   Genes: BSUW23_RS05270 or (BSUW23_RS06180 or BSUW23_RS16665) or ((BSUW23_RS16665 or BSUW23_RS06180) and BSUW23_RS05190)

148. Transport of Ammonium ion (NH4tb), EC 3.2.1.18
   Ammonium [extracellular space] <=> Ammonium [cytosol]

149. nitrate transport via ABC system (NO3abc)
   ATP [cytosol] + H2O [cytosol] + Nitrate [extracellular space] => ADP [cytosol] + H+ [cytosol] + Nitrate [cytosol] + phosphate [cytosol]

150. nitrate transport in via proton symport (NO3t2)
   H+ [extracellular space] + Nitrate [extracellular space] => H+ [cytosol] + Nitrate [cytosol]
   Genes: BSUW23_RS13075 or BSUW23_RS01865

151. O2 transport in via diffusion (O2t5i)
   O2 [extracellular space] => O2 [cytosol]

152. Oxalate secretion by diffusion (OXAte)
   oxalate(2-) [cytosol] => oxalate(2-) [extracellular space]

153. Lead (Pb+2) ABC transporter (PBt)
   ATP [cytosol] + H2O [cytosol] + Lead [cytosol] => ADP [cytosol] + H+ [cytosol] + Lead [extracellular space] + phosphate [cytosol]
   Genes: BSUW23_RS16705 or BSUW23_RS16700 or BSUW23_RS07375

154. pimelate transport via diffusion, reversible (PIMEtr)
   Pimelate [extracellular space] <=> Pimelate [cytosol]

155. phosphate transport via ABC system (PIabc), EC 3.6.3.27
   ATP [cytosol] + H2O [cytosol] + phosphate [extracellular space] => ADP [cytosol] + H+ [cytosol] + 2 phosphate [cytosol]
   Genes: BSUW23_RS12565 and BSUW23_RS12560 and BSUW23_RS12555 and (BSUW23_RS12550 or BSUW23_RS12545)

156. PIt6b irreversible (PIt6bi)
   H+ [extracellular space] + phosphate [extracellular space] => H+ [cytosol] + phosphate [cytosol]
   Genes: BSUW23_RS06845

157. PIt7ir
   3 Sodium [extracellular space] + phosphate [extracellular space] => 3 Sodium [cytosol] + phosphate [cytosol]
   Genes: BSUW23_RS12780 or BSUW23_RS01260

158. Pantothenate sodium symporter (PNTOt4)
   Sodium [extracellular space] + (R)-Pantothenate [extracellular space] => Sodium [cytosol] + (R)-Pantothenate [cytosol]
   Genes: 655816.3.685_1.peg

159. Diphosphate export via proton symport (PPIt2e)
   H+ [cytosol] + Diphosphate [cytosol] => H+ [extracellular space] + Diphosphate [extracellular space]
   Genes: BSUW23_RS06845

160. Transport of Proline via Pat4 (PROPAT4te)
   L-proline [extracellular space] <=> L-proline [cytosol]
   Genes: BSUW23_RS17500

161. L proline transport in via proton symport (PROt2)
   H+ [extracellular space] + L-proline [extracellular space] => H+ [cytosol] + L-proline [cytosol]
   Genes: BSUW23_RS17500

162. Na+/Proline-L Symporter (PROt4)
   Sodium [extracellular space] + L-proline [extracellular space] => Sodium [cytosol] + L-proline [cytosol]
   Genes: BSUW23_RS03600 or BSUW23_RS01810

163. Transport of Pyridoxamine via Diffusion (PYDAMtr)
   Pyridoxamine [extracellular space] <=> Pyridoxamine [cytosol]

164. Transport of Pyridoxine via Diffusion (PYDXNtr)
   Pyridoxine [extracellular space] <=> Pyridoxine [cytosol]

165. Transport of Pyridoxal (PYDXtr)
   Pyridoxal [extracellular space] <=> Pyridoxal [cytosol]

166. raffinose transport via ABC system (import) (RAFFabc)
   ATP [cytosol] + H2O [cytosol] + Raffinose [extracellular space] => ADP [cytosol] + H+ [cytosol] + phosphate [cytosol] + Raffinose [cytosol]

167. riboflavin transport in via proton symport reversible (RIBFLVt2r)
   H+ [extracellular space] + Riboflavin [extracellular space] <=> H+ [cytosol] + Riboflavin [cytosol]
   Genes: BSUW23_RS11515

168. Riboflavin Transport (ATP Dependent) (RIBFLVt3)
   ATP [cytosol] + H2O [cytosol] + Riboflavin [extracellular space] => ADP [cytosol] + H+ [cytosol] + phosphate [cytosol] + Riboflavin [cytosol]
   Genes: 655816.3.2306.peg

169. salicin transport via PEP:Pyr PTS (SALCpts)
   Phosphoenolpyruvate [cytosol] + Salicin [extracellular space] => Pyruvate [cytosol] + Salicin 6-phosphate [cytosol]
   Genes: (BSUW23_RS20250 or BSUW23_RS19665 or BSUW23_RS19825) and (BSUW23_RS19825 or BSUW23_RS19665 or BSUW23_RS20250) and BSUW23_RS07415 and BSUW23_RS13170 and (BSUW23_RS20250 or BSUW23_RS19665 or BSUW23_RS19825)

170. L-sorbitol transport via passive diffusion (SBT_Lt)
   L-Sorbitol (iMM904) [extracellular space] <=> L-Sorbitol (iMM904) [cytosol]
   Genes: BSUW23_RS03320

171. D sorbitol transport via PEPPyr PTS (SBTpts)
   Phosphoenolpyruvate [cytosol] + D-glucitol [extracellular space] => Pyruvate [cytosol] + D-Sorbitol 6-phosphate [cytosol]
   Genes: unknown gene and BSUW23_RS07415 and unknown gene and BSUW23_RS13170 and unknown gene

172. D sorbitol transport in via proton symport (SBTt6)
   H+ [extracellular space] + D-glucitol [extracellular space] <=> H+ [cytosol] + D-glucitol [cytosol]
   Genes: BSUW23_RS03320

173. L-serine reversible transport via proton symport (SERt2r)
   H+ [extracellular space] + L-serine [extracellular space] <=> H+ [cytosol] + L-serine [cytosol]
   Genes: BSUW23_RS03045 or BSUW23_RS13250 or BSUW23_RS17000

174. sulfate transport in via proton symport (SO4t2)
   H+ [extracellular space] + sulfate [extracellular space] <=> H+ [cytosol] + sulfate [cytosol]
   Genes: BSUW23_RS08295 or (BSUW23_RS17280 or BSUW23_RS00970)

175. stachyose transport via ABC system (import) (STYSabc)
   ATP [cytosol] + H2O [cytosol] + Stachyose [extracellular space] => ADP [cytosol] + H+ [cytosol] + phosphate [cytosol] + Stachyose [cytosol]

176. succinate transport via proton symport (2 H) (SUCCt2_2)
   2 H+ [extracellular space] + Succinate [extracellular space] => 2 H+ [cytosol] + Succinate [cytosol]
   Genes: BSUW23_RS02480

177. succinate transport via proton symport (SUCCt2r)
   H+ [extracellular space] + Succinate [extracellular space] <=> H+ [cytosol] + Succinate [cytosol]

178. sucrose transport via PEP:Pyr PTS (SUCpts), EC 2.7.1.69
   Phosphoenolpyruvate [cytosol] + Sucrose [extracellular space] => Pyruvate [cytosol] + Sucrose 6-phosphate [cytosol]
   Genes: (BSUW23_RS19080 or BSUW23_RS19310) and (BSUW23_RS19080 or BSUW23_RS19310) and BSUW23_RS07415 and BSUW23_RS13170

179. sulfoacetate transport via ABC system (SULFACabc)
   ATP [cytosol] + H2O [cytosol] + sulfoacetate [extracellular space] => ADP [cytosol] + H+ [cytosol] + phosphate [cytosol] + sulfoacetate [cytosol]
   Genes: BSUW23_RS04760 and BSUW23_RS04755 and BSUW23_RS04765

180. taurine transport via ABC system (TAURabc), EC 3.6.3.36
   ATP [cytosol] + H2O [cytosol] + Taurine [extracellular space] => ADP [cytosol] + H+ [cytosol] + phosphate [cytosol] + Taurine [cytosol]
   Genes: BSUW23_RS04755 and BSUW23_RS04765 and BSUW23_RS04760

181. thiamine transport via ABC system (THMabc)
   ATP [cytosol] + H2O [cytosol] + Thiamin [extracellular space] => ADP [cytosol] + H+ [cytosol] + phosphate [cytosol] + Thiamin [cytosol]
   Genes: 655816.3.3026_25.peg or 655816.3.3027_24.peg

182. trehalose transport via PEP:Pyr PTS (TREpts), EC 2.7.1.69
   Phosphoenolpyruvate [cytosol] + Trehalose [extracellular space] => Pyruvate [cytosol] + alpha,alpha-Trehalose 6-phosphate [cytosol]
   Genes: BSUW23_RS13170 and BSUW23_RS04150 and BSUW23_RS07415 and BSUW23_RS04150

183. L-tryptophan reversible transport via proton symport (TRPt2r)
   H+ [extracellular space] + L-tryptophan [extracellular space] <=> H+ [cytosol] + L-tryptophan [cytosol]
   Genes: 655816.3.1029_18.peg

184. uracil transport in via proton symport (URAt2)
   H+ [extracellular space] + uracil [extracellular space] => H+ [cytosol] + uracil [cytosol]
   Genes: BSUW23_RS08240

185. L-valine reversible transport via proton symport (VALt2r)
   H+ [extracellular space] + L-valine [extracellular space] <=> H+ [cytosol] + L-valine [cytosol]
   Genes: BSUW23_RS02895 or BSUW23_RS14510

186. L-Valine Transport in via Sodium Symport (VALt4)
   Sodium [extracellular space] + L-valine [extracellular space] => Sodium [cytosol] + L-valine [cytosol]
   Genes: 655816.3.2923_27.peg or 655816.3.550_27.peg

187. xanthine transport in via proton symport (XANt2)
   H+ [extracellular space] + Xanthine [extracellular space] => H+ [cytosol] + Xanthine [cytosol]
   Genes: 655816.3.2201.peg or 655816.3.3225.peg or 655816.3.3226.peg or 655816.3.3823.peg

188. D-xylose transport via ABC system (XYLabc)
   ATP [cytosol] + H2O [cytosol] + aldehydo-D-xylose [extracellular space] => ADP [cytosol] + H+ [cytosol] + phosphate [cytosol] + aldehydo-D-xylose [cytosol]

189. D-Xylose Reversible Transport (XYLt)
   aldehydo-D-xylose [extracellular space] <=> aldehydo-D-xylose [cytosol]
   Genes: BSUW23_RS16980 or BSUW23_RS09285

190. zinc transport via ABC system (ZNabc), EC 3.6.3.5
   ATP [cytosol] + H2O [cytosol] + Zinc [extracellular space] => ADP [cytosol] + H+ [cytosol] + phosphate [cytosol] + Zinc [cytosol]
   Genes: BSUW23_RS01635 and BSUW23_RS01625 and unknown gene

191. Major Facilitator (Mfs) Tcdb:2.A.18.6.3 (r1144)
   L-glutamate [extracellular space] + Sodium [extracellular space] => L-glutamate [cytosol] + Sodium [cytosol]
   Genes: BSUW23_RS02490

192. Major Facilitator(MFS) TCDB:2.A.1.14.6 (r2137)
   Chloride [extracellular space] <=> Chloride [cytosol]

193. 7-Aminoclonazepam transport, reversible, hypothetical reaction (t7ACZP)
   7-Aminoclonazepam [extracellular space] <=> 7-Aminoclonazepam [cytosol]

194. 7-Amino Nitrozepam transport, reversible, hypothetical reaction (tANZP)
   7-Amino Nitrozepam [extracellular space] <=> 7-Amino Nitrozepam [cytosol]

195. Chloramphenicol transport, reversible, hypothetical reaction (tCAP)
   Chloramphenicol [extracellular space] <=> Chloramphenicol [cytosol]

196. Clonazepam transport, reversible, hypothetical reaction (tCZP)
   Clonazepam [extracellular space] <=> Clonazepam [cytosol]

197. Nitrosochloramphenicol transport, reversible, hypothetical reaction (tNCAP)
   Nitrosochloramphenicol [extracellular space] <=> Nitrosochloramphenicol [cytosol]

198. Nitrazepam transport, reversible, hypothetical reaction (tNZP)
   Nitrazepam, Benzalin, Neozepam [extracellular space] <=> Nitrazepam, Benzalin, Neozepam [cytosol]

199. Adenosylcobalamin transport via ABC system (ADOCBLabc)
   Adenosylcobalamin [extracellular space] + ATP [cytosol] + H2O [cytosol] => Adenosylcobalamin [cytosol] + ADP [cytosol] + H+ [cytosol] + phosphate [cytosol]
   Genes: 655816.3.3309_54.peg or 655816.3.3310_56.peg or 655816.3.3311_55.peg

200. Release of B12 by SIMPle Diffusion (CBLTDe)
   Adenosylcobalamin [cytosol] => Adenosylcobalamin [extracellular space]

201. Cob(1)alamin transport via ABC system (CBL1abc), EC 3.6.3.33
   ATP [cytosol] + Cob(I)alamin [extracellular space] + H2O [cytosol] => ADP [cytosol] + Cob(I)alamin [cytosol] + H+ [cytosol] + phosphate [cytosol]
   Genes: unknown gene and BSUW23_RS16520 and BSUW23_RS16515 and BSUW23_RS16510

202. Cobalamin secretion (CBl1te)
   Cob(I)alamin [cytosol] => Cob(I)alamin [extracellular space]

203. Copper transport via ABC system (Cuabc), EC 3.6.3.4
   ATP [cytosol] + Cu2+ [extracellular space] + H2O [cytosol] => ADP [cytosol] + Cu2+ [cytosol] + H+ [cytosol] + phosphate [cytosol]
   Genes: BSUW23_RS16700 or BSUW23_RS07375 or BSUW23_RS16705

204. Copper export via ATPase (Cut1), EC 3.6.3, 3.6.3.4
   ATP [cytosol] + Cu2+ [cytosol] + H2O [cytosol] => ADP [cytosol] + Cu2+ [extracellular space] + H+ [cytosol] + phosphate [cytosol]
   Genes: BSUW23_RS16705 or BSUW23_RS16700 or BSUW23_RS07375

205. glucose/mannose:H+ permease (D_GLUMANt)
   D-Glutamate [extracellular space] + H+ [cytosol] + D-Mannose [cytosol] <=> D-Glutamate [cytosol] + H+ [extracellular space] + D-Mannose [extracellular space]
   Genes: BSUW23_RS05625

206. mannose transport via ABC transporter (MANabc)
   ATP [cytosol] + H2O [cytosol] + D-Mannose [extracellular space] => ADP [cytosol] + H+ [cytosol] + D-Mannose [cytosol] + phosphate [cytosol]

207. D-mannose transport in via proton symport reversible (MANt2r)
   H+ [extracellular space] + D-Mannose [extracellular space] <=> H+ [cytosol] + D-Mannose [cytosol]
   Genes: BSUW23_RS05625

208. D-mannose transport via PEP:Pyr PTS (MANpts)
   D-Mannose [extracellular space] + Phosphoenolpyruvate [cytosol] => D-Mannose 6-phosphate [cytosol] + Pyruvate [cytosol]
   Genes: BSUW23_RS13215 or ((BSUW23_RS13230 or BSUW23_RS06375) and BSUW23_RS13170 and BSUW23_RS07415 and (BSUW23_RS13225 or BSUW23_RS06375) and (BSUW23_RS06375 or BSUW23_RS13220))

209. Fumarate transport via diffusion (FUMt)
   Fumarate [cytosol] <=> Fumarate [extracellular space]
   Genes: BSUW23_RS02465

210. Fumarate transport via proton symport (2 H) (FUMt2_2)
   Fumarate [extracellular space] + 2 H+ [extracellular space] => Fumarate [cytosol] + 2 H+ [cytosol]
   Genes: BSUW23_RS02480

211. potassium transport via uniport reversible (facilitated diffusion) (Kt1r)
   potassium [extracellular space] <=> potassium [cytosol]

212. potassium proton antiporter irreversible (Kt3)
   H+ [extracellular space] + potassium [cytosol] => H+ [cytosol] + potassium [extracellular space]
   Genes: BSUW23_RS07195 or BSUW23_RS15395 or (BSUW23_RS07725 or BSUW23_RS15390)

213. magnesium transport via ABC system (MG2abc), EC 3.6.3.2
   ATP [cytosol] + H2O [cytosol] + magnesium [extracellular space] => ADP [cytosol] + H+ [cytosol] + magnesium [cytosol] + phosphate [cytosol]

214. magnesium transport in/out via permease (no H+) (MGt5)
   magnesium [cytosol] <=> magnesium [extracellular space]
   Genes: BSUW23_RS04255 or BSUW23_RS12435

215. nitrite transport in via proton symport, reversible (NO2t2r)
   H+ [extracellular space] + Nitrite [extracellular space] <=> H+ [cytosol] + Nitrite [cytosol]

216. nitrate transport in via nitrite antiport (NO3t7)
   Nitrite [cytosol] + Nitrate [extracellular space] => Nitrite [extracellular space] + Nitrate [cytosol]
   Genes: 655816.3.343_18.peg or 655816.3.3762_9.peg

217. D-ribose transport out via ABC system (RIBABCte)
   ATP [cytosol] + H2O [cytosol] + D-ribose [cytosol] => ADP [cytosol] + H+ [cytosol] + phosphate [cytosol] + D-ribose [extracellular space]
   Genes: BSUW23_RS17965 and BSUW23_RS17975 and BSUW23_RS17980 and BSUW23_RS17970

218. D-ribose transport via ABC system (RIBabc), EC 3.6.3.17
   ATP [cytosol] + H2O [cytosol] + D-ribose [extracellular space] => ADP [cytosol] + H+ [cytosol] + phosphate [cytosol] + D-ribose [cytosol]
   Genes: BSUW23_RS17970 and BSUW23_RS17980 and BSUW23_RS17965 and BSUW23_RS17975